One subsystem of 638849.22 (emmamglass/ProbioticsAndWomensHealth), a genome-scale metabolic model of Pyramidobacter piscolens: 3 reactions and 4 genes.
The model file names no subsystems; reactions are grouped by the subsystem or pathway that their identifiers have in BiGG, VMH, KEGG or MetaCyc, so a group may be only a fragment of its pathway.
Identifiers like pib:BBD41_20635 are KEGG genes, often of other species, which seem to stand in for this genome's matching genes.

1. L-ascorbate 6-phosphate lactonase, EC 3.1.1.-
   L-Ascorbate 6-phosphate + H2O <=> 3-keto-L-gulonate-6-phosphate  (cytosol)
   Genes: pib:BBD41_20635 or saci:Sinac_5692

2. L-Gulono-1,4-lactone lactonohydrolase, EC 3.1.1.17, 3.1.1.25
   L-Gulonolactone + H2O <=> Gulonate + H+  (cytosol)
   Genes: psl:Psta_4204

3. L-Galactose:Nad+ 1-Oxidoreductase, EC 1.1.1.122, 1.1.1.316
   L-Galactose + NAD <=> L-Galactono-1,4-lactone + NADH + H+  (cytosol)
   Genes: ppsc:EHS13_06535

Genes: pib:BBD41_20635, saci:Sinac_5692, psl:Psta_4204, ppsc:EHS13_06535

Subsystem: Ascorbate and aldarate metabolism